Gut microbiome atlas model msp_0825: Glycolysis / Gluconeogenesis
Organism: Firmicutes bacterium CAG:791 (metagenomic species pangenome msp_0825)
22 reactions.
The model file names no subsystems; reactions are grouped by the subsystem or pathway that their identifiers have in BiGG, VMH, KEGG or MetaCyc, so a group may be only a fragment of its pathway.

1. ATP:oxaloacetate carboxy-lyase (transphosphorylating) (rxn00247), EC 4.1.1.49
   ATP + Oxaloacetate + H+ -> ADP + CO2 + Phosphoenolpyruvate  (cytosol)

2. ATP:pyruvate O2-phosphotransferase (rxn00148), EC 2.7.1.40
   ADP + Phosphoenolpyruvate -> ATP + Pyruvate  (cytosol)

3. pyruvate:thiamin diphosphate acetaldehydetransferase (rxn00011), EC 1.2.4.1, 2.2.1.6, 4.1.1.1
   Pyruvate + TPP + H+ -> CO2 + 2-Hydroxyethyl-ThPP  (cytosol)

4. (S)-Lactate:NAD+ oxidoreductase (rxn00499), EC 1.1.1.27
   NADH + Pyruvate + H+ -> NAD + L-Lactate  (cytosol)

5. pyruvate:ferredoxin 2-oxidoreductase (CoA-acetylating) (rxn13974), EC 1.2.7.1
   CoA + Pyruvate + 2 Oxidizedferredoxin -> CO2 + Acetyl-CoA + 2 H+ + 2 Reducedferredoxin  (cytosol)

6. 2-Phospho-D-glycerate hydro-lyase (rxn00459), EC 4.2.1.11
   2-Phospho-D-glycerate <-> H2O + Phosphoenolpyruvate  (cytosol)

7. Ethanol:NADP+ oxidoreductase (rxn00536), EC 1.1.1.2, 1.1.1.71
   NADP + Ethanol <-> NADPH + H+ + Acetaldehyde  (cytosol)

8. Acetaldehyde:NAD+ oxidoreductase (rxn00506), EC 1.2.1.3, 1.2.1.5
   H2O + NAD + Acetaldehyde -> NADH + Acetate + 2 H+  (cytosol)

9. Acetate:CoA ligase (AMP-forming) (rxn00175), EC 6.2.1.1
   ATP + CoA + Acetate + H+ -> PPi + AMP + Acetyl-CoA  (cytosol)

10. Ethanol:NAD+ oxidoreductase (rxn00543), EC 1.1.1.1, 1.1.1.71
   NAD + Ethanol <-> NADH + H+ + Acetaldehyde  (cytosol)

11. alpha-D-Glucose 1-phosphate 1,6-phosphomutase (rxn00704), EC 5.4.2.2, 5.4.2.5
   Glucose-1-phosphate <-> D-glucose-6-phosphate  (cytosol)

12. alpha-D-Glucose 6-phosphate ketol-isomerase (rxn01977), EC 5.1.3.15, 5.3.1.9
   D-glucose-6-phosphate <-> beta-D-Glucose 6-phosphate  (cytosol)

13. beta-D-Glucose 6-phosphate ketol-isomerase (rxn02380), EC 5.3.1.9
   beta-D-Glucose 6-phosphate <-> D-fructose-6-phosphate  (cytosol)

14. D-Glyceraldehyde-3-phosphate ketol-isomerase (rxn00747), EC 5.3.1.1
   Glyceraldehyde3-phosphate <-> Glycerone-phosphate  (cytosol)

15. D-Glyceraldehyde-3-phosphate:NAD+ oxidoreductase(phosphorylating) (rxn00781), EC 1.2.1.12, 1.2.1.13, 1.2.1.59
   NAD + Phosphate + Glyceraldehyde3-phosphate <-> NADH + 1,3-Bisphospho-D-glycerate  (cytosol)

16. ATP:3-phospho-D-glycerate 1-phosphotransferase (rxn01100), EC 2.7.2.3
   ADP + 1,3-Bisphospho-D-glycerate -> ATP + H+ + 3-Phosphoglycerate  (cytosol)

17. 2-Phospho-D-glycerate 2,3-phosphomutase (rxn01106), EC 5.4.2.1, 5.4.2.4
   2-Phospho-D-glycerate <-> 3-Phosphoglycerate  (cytosol)

18. alpha-D-Glucose 1-epimerase (rxn01171), EC 5.1.3.3
   D-Glucose <-> beta-D-Glucose  (cytosol)

19. ATP:D-glucose 6-phosphotransferase (rxn01169), EC 2.7.1.1, 2.7.1.2
   ATP + beta-D-Glucose -> ADP + beta-D-Glucose 6-phosphate  (cytosol)

20. Protein-N(pai)-phosphohistidine:sugar N(pai)-phosphotransferase (rxn06231), EC 2.7.1.69
   D-Glucose + H+ + Protein N-pros-phosphohistidine -> D-glucose-6-phosphate + Protein histidine  (cytosol)

21. Protein-N(pai)-phosphohistidine:sugar N(pai)-phosphotransferase (rxn06678), EC 2.7.1.69
   H+ + Salicin + Protein N-pros-phosphohistidine -> Salicin-6P + Protein histidine  (cytosol)

22. Protein-N(pai)-phosphohistidine:sugar N(pai)-phosphotransferase (rxn06860), EC 2.7.1.69
   H+ + Ursin + Protein N-pros-phosphohistidine -> Arbutin-6P + Protein histidine  (cytosol)